Methane metabolism - Burkholderia thailandensis MSMB121
KEGG pathway btd00680
Organism: Burkholderia thailandensis MSMB121 (Prokaryotes > Bacteria > Betaproteobacteria > Burkholderia)
Derived from the reference map by orthology, which does not show that the pathway is active here.
Class: Metabolism > Energy metabolism

Methane is metabolized principally by methanotrophs and methanogens in the global carbon cycle. Methanotrophs consume methane as the only source of carbon, while methanogens produce methane as a metabolic byproduct. Methylotrophs, which are microorganisms that can obtain energy for growth by oxidizing one-carbon compounds, such as methanol and methane, are situated between methanotrophs and methanogens. Methanogens can obtain energy for growth by converting a limited number of substrates to methane under anaerobic conditions. Three types of methanogenic pathways are known: CO2 to methane, methanol to methane, and acetate to methane. Methanogens use 2-mercaptoethanesulfonate (CoM; coenzyme M) as the terminal methyl carrier in methanogenesis and have four enzymes for CoM biosynthesis. Coenzyme B-Coenzyme M heterodisulfide reductase (Hdr), requiring for the final reaction steps of methanogenic pathway, is divided into two types: cytoplasmic HdrABC in most methanogens and membrane-bound HdrED in Methanosarcina species. In methanotrophs and methyltrophs methane is oxidized to form formaldehyde, which is at the diverging point for further oxidation to CO2 for energy source and assimilation for biosynthesis. There are three pathways that convert formaldehyde to C2 or C3 compounds: serine pathway, ribulose monophosphate pathway, and xylulose monophosphate pathway. The first two pathways are found in prokaryotes and the third is found in yeast. As a special case of methylotrophs, various amines can be used as carbon sources in trimethylamine metabolism.

Serine biosynthesis, glycerate-3P => serine (module M00020, complete in this genome):
1) 3-Phospho-D-glycerate => 3-Phosphonooxypyruvate. 3-Phospho-D-glycerate + NAD+ <=> 3-Phosphonooxypyruvate + NADH + H+ (R01513, EC 1.1.1.95). Catalysed by D-3-phosphoglycerate dehydrogenase / 2-oxoglutarate reductase: serA (BTI_2589), BTI_3596.
2) 3-Phosphonooxypyruvate => O-Phospho-L-serine. O-Phospho-L-serine + 2-Oxoglutarate <=> 3-Phosphonooxypyruvate + L-Glutamate (R04173, EC 2.6.1.52). Catalysed by phosphoserine aminotransferase: serC (BTI_1106).
3) O-Phospho-L-serine => L-Serine. O-Phospho-L-serine + H2O <=> L-Serine + Orthophosphate (R00582, EC 3.1.3.3). Catalysed by phosphoserine phosphatase: serB (BTI_1758).

Formaldehyde assimilation, xylulose monophosphate pathway (module M00344, partly present):
1) Formaldehyde => Glycerone. Reaction R01440. No gene is listed for this step.
2) Glycerone => Glycerone phosphate. Reaction R01011. No gene is listed for this step.
3) Glycerone phosphate <=> D-Fructose 1,6-bisphosphate. D-Fructose 1,6-bisphosphate <=> Glycerone phosphate + D-Glyceraldehyde 3-phosphate (R01068, EC 4.1.2.13). Catalysed by fructose-bisphosphate aldolase, class II: fba (BTI_3022).
4) D-Fructose 1,6-bisphosphate => D-Fructose 6-phosphate. D-Fructose 1,6-bisphosphate + H2O <=> D-Fructose 6-phosphate + Orthophosphate (R00762, EC 3.1.3.11). Catalysed by fructose-1,6-bisphosphatase I: BTI_1062.

Further reactions:
- Glycine => L-Serine. 5,10-Methylenetetrahydrofolate + Glycine + H2O <=> Tetrahydrofolate + L-Serine (R00945, EC 2.1.2.1). Catalysed by glycine hydroxymethyltransferase: glyA2 (BTI_5376), BTI_846.
- 2-Phospho-D-glycerate <=> Phosphoenolpyruvate. 2-Phospho-D-glycerate <=> Phosphoenolpyruvate + H2O (R00658, EC 4.2.1.11). Catalysed by enolase 1/2/3: eno (BTI_1367).
- Phosphoenolpyruvate => Oxaloacetate. Orthophosphate + Oxaloacetate <=> H2O + Phosphoenolpyruvate + CO2 (R00345, EC 4.1.1.31). Catalysed by phosphoenolpyruvate carboxylase: BTI_2819.
- Oxaloacetate => (S)-Malate. (S)-Malate + NAD+ <=> Oxaloacetate + NADH + H+ (R00342, EC 1.1.1.37). Catalysed by malate dehydrogenase: mdh (BTI_4233).
- Acetate <=> Acetyl phosphate. ATP + Acetate <=> ADP + Acetyl phosphate (R00315, EC 2.7.2.1). Catalysed by acetate kinase: ackA (BTI_5037).
- Acetyl phosphate <=> Acetyl-CoA. Acetyl-CoA + Orthophosphate <=> CoA + Acetyl phosphate (R00230, EC 2.3.1.8). Catalysed by phosphate acetyltransferase: BTI_5038.
- Acetate <=> Acetyl-CoA. ATP + Acetate + CoA <=> AMP + Diphosphate + Acetyl-CoA (R00235, EC 6.2.1.1). Catalysed by acetyl-CoA synthetase: BTI_2454, acs (BTI_4347), BTI_5431.
- (2R)-3-Sulfolactate => 3-Sulfopyruvate. (2R)-3-Sulfolactate + NAD+ <=> 3-Sulfopyruvate + NADH + H+ (R07136, EC 1.1.1.37). Catalysed by malate dehydrogenase: mdh.
- D-Fructose 6-phosphate => D-Fructose 1,6-bisphosphate. ATP + D-Fructose 6-phosphate <=> ADP + D-Fructose 1,6-bisphosphate (R00756, EC 2.7.1.11). Catalysed by 6-phosphofructokinase 2: BTI_5036.
- L-Serine => 5,10-Methylenetetrahydromethanopterin. L-Serine + 5,6,7,8-Tetrahydromethanopterin <=> 5,10-Methylenetetrahydromethanopterin + Glycine + H2O (R09099, EC 2.1.2.1). Catalysed by glycine hydroxymethyltransferase: glyA2, BTI_846.
- 2-Phospho-D-glycerate <=> 3-Phospho-D-glycerate (R01518, EC 5.4.2.11). Catalysed by 2,3-bisphosphoglycerate-dependent phosphoglycerate mutase: gpmA (BTI_3290); 2,3-bisphosphoglycerate-dependent phosphoglycerate mutase: BTI_702.
- Formate => CO2. Formate + NAD+ <=> H+ + CO2 + NADH (R00519, EC 1.17.1.9). Catalysed by formate dehydrogenase major subunit: BTI_1079, BTI_4177, BTI_4178; formate dehydrogenase iron-sulfur subunit: BTI_1080, fdxH (BTI_4176); formate dehydrogenase subunit delta: BTI_1078; formate dehydrogenase subunit gamma: BTI_1081, BTI_4175.
- Pyruvate => Phosphoenolpyruvate. ATP + Pyruvate + H2O <=> AMP + Phosphoenolpyruvate + Orthophosphate (R00199, EC 2.7.9.2). Catalysed by pyruvate, water dikinase: ppsA (BTI_1489).
- Formaldehyde => Formate. Formaldehyde + NAD+ + H2O <=> Formate + NADH + H+ (R00604, EC 1.2.1.46). Catalysed by glutathione-independent formaldehyde dehydrogenase: fdhA (BTI_5374).
- S-(Hydroxymethyl)glutathione => S-Formylglutathione. S-(Hydroxymethyl)glutathione + NAD+ <=> S-Formylglutathione + NADH + H+ (R06983, EC 1.1.1.284). Catalysed by S-(hydroxymethyl)glutathione dehydrogenase / alcohol dehydrogenase: BTI_3001.
- S-Formylglutathione => Formate. S-Formylglutathione + H2O <=> Formate + Glutathione (R00527, EC 3.1.2.12). Catalysed by S-formylglutathione hydrolase: fghA (BTI_3000).

Modules complete in this genome:
- Serine biosynthesis, glycerate-3P => serine (M00020)
